m9-EX_glcr_e:10.0-EX_leu__L_e:10.0Context_Model (extrevaro/e-merlin), a genome-scale metabolic model of Escherichia coli str. K-12 substr. MG1655: subsystems with one or two reactions
The model file names no subsystems; reactions are grouped by the subsystem or pathway that their identifiers have in BiGG, VMH, KEGG or MetaCyc, so a group may be only a fragment of its pathway.

- 0.000223 10-Formyltetrahydrofolate [cytosol] + 0.000223 5-Methyltetrahydrofolate [cytosol] + 0.000279 Acetyl-CoA [cytosol] + 0.000223 2-Demethylmenaquinol 8 [cytosol] + 2.5e-05 [2Fe-2S] iron-sulfur cluster [cytosol] + 0.000223 Adenosylcobalamin [cytosol] + 0.000248 [4Fe-4S] iron-sulfur cluster [cytosol] + 0.499149 L-Alanine [cytosol] + 0.000223 S-Adenosyl-L-methionine [cytosol] + 0.28742 L-Arginine [cytosol] + 0.000223 FAD [cytosol] + 0.234232 L-Asparagine [cytosol] + 0.129799 CTP C9H12N3O14P3 [cytosol] + 0.000674 Copper [cytosol] + 0.234232 L-Aspartate [cytosol] + 0.006388 Fe2+ [cytosol] + 0.007428 Iron (Fe3+) [cytosol] + 0.088988 L-Cysteine [cytosol] + 54.12 ATP C10H12N5O13P3 [cytosol] + 0.024805 DATP C10H12N5O12P3 [cytosol] + 0.000116 Bis-molybdopterin guanine dinucleotide [cytosol] + 2e-06 Biotin [cytosol] + 0.025612 DCTP C9H12N3O13P3 [cytosol] + 0.004952 Calcium [cytosol] + 0.025612 DGTP C10H12N5O13P3 [cytosol] + 0.000223 Chorismate [cytosol] + 0.004952 Chloride [cytosol] + 0.000168 CoA [cytosol] + 2.4e-05 Co2+ [cytosol] + 0.255712 L-Glutamine [cytosol] + 0.255712 L-Glutamate [cytosol] + 0.024805 DTTP C10H13N2O14P3 [cytosol] + 0.595297 Glycine [cytosol] + 0.154187 Glycogen C6H10O5 [cytosol] + 0.000223 Enterochelin [cytosol] + 0.437778 L-Leucine [cytosol] + 3e-06 Lipoate (protein bound) [cytosol] + 0.333448 L-Lysine [cytosol] + 0.000223 Reduced glutathione [cytosol] + 0.209121 GTP C10H12N5O14P3 [cytosol] + 3.1e-05 Malonyl CoA C24H33N7O19P3S [cytosol] + 48.7529 H2O [cytosol] + 0.149336 L-Methionine [cytosol] + 0.000223 Heme O C49H56FeN4O5 [cytosol] + 0.008253 Magnesium [cytosol] + 0.000223 5,10-Methylenetetrahydrofolate [cytosol] + 0.092056 L-Histidine [cytosol] + 0.000658 Manganese [cytosol] + 0.012366 Phosphatidylethanolamine (dihexadecanoyl, n-C16:0) [cytosol] + 0.009618 Phosphatidylethanolamine (dihexadec-9enoyl, n-C16:1) [cytosol] + 7e-06 Molybdate [cytosol] + 0.004957 Phosphatidylethanolamine (dioctadec-11-enoyl, n-C18:1) [cytosol] + 7e-06 Molybdopterin cytosine dinucleotide [cytosol] + 7e-06 Molybdopterin guanine dinucleotide [cytosol] + 0.000223 Menaquinol 8 [cytosol] + 0.005707 Phosphatidylglycerol (dihexadecanoyl, n-C16:0) [cytosol] + 0.004439 Phosphatidylglycerol (dihexadec-9-enoyl, n-C16:1) [cytosol] + 0.002288 Phosphatidylglycerol (dioctadec-11-enoyl, n-C18:1) [cytosol] + 0.001787 NAD+ [cytosol] + 4.5e-05 NADH [cytosol] + 0.180021 L-Phenylalanine [cytosol] + 0.000112 NADP+ [cytosol] + 0.000335 NADPH [cytosol] + 0.000223 Protoheme C34H30FeN4O4 [cytosol] + 0.012379 Ammonium [cytosol] + 0.282306 L-Isoleucine [cytosol] + 0.000307 Nickel [cytosol] + 0.214798 L-Proline [cytosol] + 0.18569 Potassium [cytosol] + 0.03327 Putrescine [cytosol] + 0.000223 Pyridoxal 5'-phosphate [cytosol] + 0.000223 Ubiquinol-8 [cytosol] + 0.140101 UTP C9H11N2O15P3 [cytosol] + 0.000223 5,6,7,8-Tetrahydrofolate [cytosol] + 0.411184 L-Valine [cytosol] + 0.000223 Thiamine diphosphate [cytosol] + 0.246506 L-Threonine [cytosol] + 0.000223 Riboflavin C17H20N4O6 [cytosol] + 0.000324 Zinc [cytosol] + 0.209684 L-Serine [cytosol] + 0.000223 Siroheme C42H36FeN4O16 [cytosol] + 0.004126 Sulfate [cytosol] + 0.006744 Spermidine [cytosol] + 0.055234 L-Tryptophan [cytosol] + 9.8e-05 Succinyl-CoA [cytosol] + 0.133993 L-Tyrosine [cytosol] + 5.5e-05 Undecaprenyl diphosphate [cytosol] + 0.008151 Core oligosaccharide lipid A [extracellular space] + 0.002944 Cardiolipin (tetrahexadecanoyl, n-C16:0) [periplasm] + 0.00229 Cardiolipin (tetrahexadec-9-enoyl, n-C16:1) [periplasm] + 0.00118 Cardiolipin (tetraoctadec-11-enoyl, n-C18:1) [periplasm] + 0.005381 Two linked disacharide tetrapeptide murein units (uncrosslinked, middle of chain) [periplasm] + 0.005448 Two disacharide linked murein units, tetrapeptide corsslinked tetrapeptide (A2pm->D-ala) (middle of chain) [periplasm] + 0.000673 Three disacharide linked murein units (tetrapeptide crosslinked tetrapeptide (A2pm->D-ala) & tetrapeptide corsslinked tetrapeptide (A2pm->D-ala)) (middle of chain) [periplasm] + 0.031798 Phosphatidylethanolamine (dihexadecanoyl, n-C16:0) [periplasm] + 0.024732 Phosphatidylethanolamine (dihexadec-9enoyl, n-C16:1) [periplasm] + 0.012747 Phosphatidylethanolamine (dioctadec-11-enoyl, n-C18:1) [periplasm] + 0.004892 Phosphatidylglycerol (dihexadecanoyl, n-C16:0) [periplasm] + 0.003805 Phosphatidylglycerol (dihexadec-9-enoyl, n-C16:1) [periplasm] + 0.001961 Phosphatidylglycerol (dioctadec-11-enoyl, n-C18:1) [periplasm] + 0.001345 Two linked disacharide tripeptide murein units (uncrosslinked, middle of chain) [periplasm] + 0.000605 Two disacharide linked murein units, tripeptide crosslinked tetrapeptide (A2pm->D-ala) (middle of chain) [periplasm] → 53.95 ADP C10H12N5O10P2 [cytosol] + 53.95 H+ [cytosol] + 53.9459 Phosphate [cytosol] + 0.749831 Diphosphate [cytosol]. E. coli biomass objective function (iJO1366) - WT - with 53.95 GAM estimate, no gene assigned.
- ATP C10H12N5O13P3 + H2O → ADP C10H12N5O10P2 + H+ + Phosphate in the cytosol. ATP maintenance requirement (EC 3.6.1.15, 3.6.1.3, 3.6.1.5), no gene assigned.
Subsystem: Biomass and maintenance functions

- CoA + 3-Oxoadipyl-CoA → Acetyl-CoA + Succinyl-CoA in the cytosol. 3-oxoadipyl-CoA thiolase (EC 2.3.1.16, 2.3.1.174), encoded by paaJ [b1397].
Subsystem: Benzoate degradation

- N-Acetylneuraminate [extracellular space] ⇌ N-Acetylneuraminate [periplasm]. N-acetylneuraminate transport via diffusion (extracellular to periplasm), encoded by ompF [b0929] or ompC [b2215] or nanC [b4311].
- Cob(I)alamin [extracellular space] + H+ [periplasm] → H+ [cytosol] + Cob(I)alamin [periplasm]. Cob(1)alamin transport via ton system (extermal), encoded by tonB [b1252] and exbD [b3005] and exbB [b3006] and btuB [b3966].
Subsystem: Transport, Outer Membrane

- H+ + Methylglyoxal + NADPH → Acetol cytosol + NADP+ in the cytosol. Aldose reductase (methylglyoxal) (EC 1.1.1, 1.1.1.-), encoded by dkgB [b0207] or yeaE [b1781] or gpr [b3001] or dkgA [b3012].
- (R)-S-Lactoylglutathione + H2O → Reduced glutathione + H+ + D-Lactate in the cytosol. Hydroxyacylglutathione hydrolase (EC 3.1.2.6), encoded by gloB [b0212].
Subsystem: Methylglyoxal Metabolism

- Cys Gly C5H10N2O3S + H2O → L-Cysteine + Glycine in the cytosol. Alanyl aminopeptidase (cys-gly) (EC 3.4.11.1, 3.4.11.2, 3.4.11.23), encoded by pepD [b0237] or pepN [b0932] or pepB [b2523] or pepA [b4260].
Subsystem: Cysteine Metabolism

- ATP C10H12N5O13P3 + L-Glutamate + Ammonium → ADP C10H12N5O10P2 + L-Glutamine + H+ + Phosphate in the cytosol. Glutamine synthetase (EC 6.3.1.2), encoded by puuA [b1297] or glnA [b3870].
- L-Glutamate + H2O + NADP+ ⇌ 2-Oxoglutarate + H+ + NADPH + Ammonium in the cytosol. Glutamate dehydrogenase (NADP) (EC 1.4.1.13, 1.4.1.3, 1.4.1.4), encoded by gdhA [b1761].
Subsystem: Glutamate metabolism

- CO2 + H2O ⇌ H+ + Bicarbonate in the cytosol. HCO3 equilibration reaction (EC 4.2.1.1), encoded by can [b0126] or cynT [b0339].
Subsystem: Butanoate metabolism

- L-Malate + NADP+ → CO2 + NADPH + Pyruvate in the cytosol. Malic enzyme (NADP) (EC 1.1.1.40), encoded by maeB [b2463].
- ATP C10H12N5O13P3 + Oxaloacetate → ADP C10H12N5O10P2 + CO2 + Phosphoenolpyruvate in the cytosol. Phosphoenolpyruvate carboxykinase (EC 4.1.1.49), encoded by pck [b3403].
Subsystem: Anaplerotic Reactions